Escherichia coli str. K-12 substr. MG1655 merged with RP_model_1_1 (brsynth/rptools): kegg:Galactose metabolism
Organism: Escherichia coli K-12
9 reactions and 13 genes.
The model file names no subsystems; reactions are grouped by the subsystem or pathway that their identifiers have in BiGG, VMH, KEGG or MetaCyc, so a group may be only a fragment of its pathway.

- galactitol 1-phosphate + NAD(+) <=> H(+) + NADH + D-tagatofuranose 6-phosphate in the cytoplasm. R64438A0B (EC 1.1.1.251), encoded by GATD_ECOLI.
- ATP + D-tagatofuranose 6-phosphate => H(+) + D-tagatofuranose 1,6-bisphosphate + ADP in the cytoplasm. R408A2A8E (EC 2.7.1.11, 2.7.1.144, 2.7.1.56), encoded by PFKA_ECOLI.
- D-tagatofuranose 1,6-bisphosphate <=> D-glyceraldehyde 3-phosphate + dihydroxyacetone phosphate in the cytoplasm. RBFB0CB66 (EC 4.1.2.40), encoded by (GATY_ECOLI and GATZ_ECOLI) or (KBAY_ECOLI and KBAZ_ECOLI).
- pyruvate + D-glyceraldehyde 3-phosphate <=> 2-dehydro-3-deoxy-6-phospho-D-galactonate in the cytoplasm. R683A96DC (EC 4.1.2.21, 4.1.2.55), encoded by DGOA_ECOLI.
- melibiose + H2O => alpha-D-galactose + D-glucose in the cytoplasm. R7C67F13F (EC 3.2.1.20, 3.2.1.22), encoded by AGAL_ECOLI.
- H(+) + alpha-D-galactose 1-phosphate + ADP <=> ATP + alpha-D-galactose in the cytoplasm. RFD0BABE2 (EC 2.7.1.6), encoded by GAL1_ECOLI or WCAK_ECOLI.
- D-galactonate => 2-dehydro-3-deoxy-D-galactonate + H2O in the cytoplasm. RCBA09A9B (EC 4.2.1.140, 4.2.1.6), encoded by DGOD_ECOLI.
- 2-dehydro-3-deoxy-D-galactonate + ATP => H(+) + ADP + 2-dehydro-3-deoxy-6-phospho-D-galactonate in the cytoplasm. R939CAEEE (EC 2.7.1.178, 2.7.1.58), encoded by DGOK_ECOLI.
- H(+) + UTP + D-glucopyranose 1-phosphate(2-) => diphosphate + UDP-alpha-D-glucose in the cytoplasm. RD35D0E52 (EC 2.7.7.23, 2.7.7.33, 2.7.7.64, 2.7.7.9), encoded by GALU_ECOLI.